iCG875 (xueliang20/MPECMM): Citric Acid Cycle
Organism: Corynebacterium glutamicum ATCC 13032
14 reactions and 16 genes.
The model file names no subsystems; reactions are grouped by the subsystem or pathway that their identifiers have in BiGG, VMH, KEGG or MetaCyc, so a group may be only a fragment of its pathway.

- H2O + Fumarate ⇌ L-Malate in the cytosol. fumarase (EC 4.2.1.2), encoded by Cgl1010. Rhea 12463, 12461; KEGG R01082; MetaNetX MNXR99705.
- Nicotinamide adenine dinucleotide + L-Malate ⇌ Nicotinamide adenine dinucleotide - reduced + H+ + Oxaloacetate in the cytosol. malate dehydrogenase (EC 1.1.1.37, 1.1.1.299), encoded by Cgl2380. Rhea 21432, 21433; KEGG R00342; MetaNetX MNXR101439.
- Acetyl-CoA + H2O + Oxaloacetate → Coenzyme A + H+ + Citrate in the cytosol. citrate synthase (EC 2.3.3.16, 2.3.3.1, 2.3.3.3), encoded by Cgl0829 or Cgl0696. Rhea 16847, 16846; KEGG R00351; MetaNetX MNXR96920.
- Citrate ⇌ H2O + cis-Aconitate in the cytosol. aconitase (half-reaction A, Citrate hydro-lyase) (EC 4.2.1.3), encoded by Cgl1540. Rhea 10230, 10229; KEGG R01325; MetaNetX MNXR95386.
- H2O + cis-Aconitate ⇌ Isocitrate in the cytosol. aconitase (half-reaction B, Isocitrate hydro-lyase) (EC 4.2.1.3), encoded by Cgl1540. Rhea 22145, 22144; KEGG R01900; MetaNetX MNXR95387.
- Citrate → Acetate + Oxaloacetate in the cytosol. Citrate lyase (EC 4.1.3.6), encoded by Cgl0862. Rhea 10763, 10762; KEGG R00362; MetaNetX MNXR96731.
- L-Malate + Menaquinone 8 → Oxaloacetate + Menaquinol 8 in the cytosol. Malate dehydrogenase (menaquinone 8 as acceptor), encoded by Cgl2380. Rhea 29090, 29089; MetaNetX MNXR101441.
- Fumarate + Menaquinol 8 → Succinate + Menaquinone 8 in the cytosol. fumarate reductase, encoded by Cgl0370 or Cgl0371 or Cgl0372. Rhea 29216, 29215; MetaNetX MNXR99637.
- L-Malate + Ubiquinone-8 → Oxaloacetate + Ubiquinol-8 in the cytosol. Malate dehydrogenase (ubiquinone 8 as acceptor), encoded by Cgl2001. Rhea 29084, 29086; MetaNetX MNXR101440.
- Fumarate + 2-Demethylmenaquinol 8 → Succinate + 2-Demethylmenaquinone 8 in the cytosol. fumarate reductase (EC 1.3.99.1), encoded by Cgl0370 or Cgl0371 or Cgl0372. MetaNetX MNXR99639.
- Coenzyme A + sdhlam ⇌ dhlam + Succinyl-CoA in the cytosol. Oxoglutarate dehydrogenase (dihydrolipoamide S-succinyltransferase) (EC 2.3.1.61), encoded by Cgl1129 and Cgl0366 and Cgl2207 and Cgl2248.
- ADP + Phosphate + Succinyl-CoA → Coenzyme A + ATP + Succinate in the cytosol. succinyl-CoA synthetase (ADP-forming) (EC 6.2.1.5), encoded by Cgl2565 or Cgl2566. Rhea 17664, 17663; KEGG R00405; MetaNetX MNXR104635.
- Fumarate + Flavin adenine dinucleotide reduced → Succinate + Flavin adenine dinucleotide oxidized in the cytosol. FRD (EC 1.3.5.1), no gene assigned.
- 2-Oxoglutarate + H+ → CO2 + Succinic semialdehyde in the cytosol. 2 oxoglutarate decarboxylase (EC 4.1.1.71), no gene assigned.